Path2Models BMID000000142715: Zeatin biosynthesis
Organism: Desulfitobacterium dehalogenans (strain ATCC 51507 / DSM 9161 / JW/IU-DC1)
1 reaction and 1 gene.
The model assigns no subsystems; reactions are grouped by the KEGG pathway of their KEGG reaction, so a group may be only a fragment of its pathway. Arrows are two-way because the pipeline did not curate directions.

1. delta2-isopentenyl-diphosphate:tRNA isopentenyltransferase (MNXR59223_i), EC 2.5.1.75, 2.5.1.8
   Dimethylallyl diphosphate + polynucleotide ⇌ diphosphate(3-) + tRNA containing 6-isopentenyladenosine  (intracellular)
   Genes: Desde_2191